Glutathione metabolism in Staphylococcus aureus Bmb9393
Subsystem of 1321369.3 (emmamglass/PATHGENN), a genome-scale metabolic model of Staphylococcus aureus Bmb9393. It holds 8 reactions and 7 genes.
The model file names no subsystems; reactions are grouped by the subsystem or pathway that their identifiers have in BiGG, VMH, KEGG or MetaCyc, so a group may be only a fragment of its pathway.
The model names genes by KEGG entries, such as sau:SA1517. These are probably homologs, not this organism's own genes.

1. Isocitrate Dehydrogenase (Nadp+), EC 1.1.1.42
   NADP + Isocitrate => NADPH + CO2 + 2-Oxoglutarate  (cytosol)
   Genes: sau:SA1517

2. (5-Glutamyl)-peptide:amino-acid 5-glutamyltransferase, EC 2.3.2.2
   R-S-Glutathione + H2O <=> R-S-Cysteinylglycine + L-Glutamate  (cytosol)
   Genes: suk:SAA6008_00179

3. Glutathione Gamma-Glutamylaminopeptidase, EC 2.3.2.2, 3.4.19.13
   H2O + GSH <=> L-Glutamate + Cys-Gly  (cytosol)
   Genes: suk:SAA6008_00179

4. L-cysteinylglycine dipeptidase, EC 3.4.11.1, 3.4.11.2, 3.4.11.23
   Cys-Gly + H2O <=> Glycine + L-Cysteine  (cytosol)
   Genes: sam:MW0824

5. Cytosol Aminopeptidase, EC 3.4.11.1, 3.4.11.2, 3.4.11.23
   R-S-Cysteinylglycine + H2O <=> R-S-Alanine + Glycine  (cytosol)
   Genes: sam:MW0824

6. Glutathione:L-Amino-Acid 5-Glutamyltransferase, EC 2.3.2.2
   L-Amino acid + GSH <=> (5-L-Glutamyl)-L-amino acid + Cys-Gly  (cytosol)
   Genes: suk:SAA6008_00179

7. Glutathione Reductase (Nadph), EC 1.6.4.2, 1.8.1.7
   Oxidized glutathione + NADPH + H+ <=> NADP + 2 GSH  (cytosol)
   Genes: suw:SATW20_00550 or llm:llmg_2331

8. GLUTATHIONE PEROXIDASE 6, EC 1.11.1.9
   H2O2 + 2 GSH => 2 H2O + Oxidized glutathione  (cytosol)
   Genes: sar:SAR2699 or sau:SA1146